One subsystem of Model Exported from COBRA Toolbox (emilpaulitz/PCM), a genome-scale metabolic model of an organism or community that the file does not name: 5 reactions and 1 gene.

1. NAD kinase, EC 2.7.1.23
   Adenosine 5-triphosphate + Nicotinamide adenine dinucleotide + 0.0650221 prot_G00379 → Nicotinamide adenine dinucleotide phosphate + Adenosine 5-diphosphate + H+, proton  (chloroplast)
   Genes: ATShahdara_1G29990
   Rhea 18629, 18630; KEGG R00104; MetaNetX MNXR101882

2. ATP:NADH 2'-phosphotransferase, EC 2.7.1.86
   Adenosine 5-triphosphate + Nicotinamide adenine dinucleotide - reduced + 0.447731 prot_standard → Nicotinamide adenine dinucleotide phosphate - reduced + Adenosine 5-diphosphate + H+, proton  (chloroplast)
   Rhea 12260, 12261; KEGG R00105; MetaNetX MNXR106390
   Note: Evidence and GPR from Uniprot or BRENDA

3. NADPH:NAD+ oxidoreductase, EC 1.6.1.1, 1.6.1.2, 1.6.1.3
   Nicotinamide adenine dinucleotide phosphate - reduced + Nicotinamide adenine dinucleotide + 0.447731 prot_standard → Nicotinamide adenine dinucleotide - reduced + Nicotinamide adenine dinucleotide phosphate  (chloroplast)
   Rhea 11692, 11693; KEGG R00112; MetaNetX MNXR101898

4. NADPH:NAD+ oxidoreductase (reversible), EC 1.6.1.1, 1.6.1.2, 1.6.1.3
   Nicotinamide adenine dinucleotide - reduced + Nicotinamide adenine dinucleotide phosphate + 0.447731 prot_standard → Nicotinamide adenine dinucleotide phosphate - reduced + Nicotinamide adenine dinucleotide  (chloroplast)
   Rhea 11692, 11693; KEGG R00112; MetaNetX MNXR101898

5. NADP+ 2'-phosphohydrolase, EC 3.1.3.108
   H2O, water + Nicotinamide adenine dinucleotide phosphate + 0.447731 prot_standard → Orthophosphate + Nicotinamide adenine dinucleotide  (chloroplast)
   Rhea 28050, 28051; KEGG R00118; MetaNetX MNXR101798
   Note: Evidence and GPR from Uniprot or BRENDA

Subsystem: MetaCyc:NAD(P)/NADPH interconversion